Model Exported from COBRA Toolbox (duartetorreserick/Genome-scale_metabolic_reconstruction): gluconeogenesis I
Organism: an organism or community that the file does not name
3 reactions and 9 genes.
The model file names no subsystems; reactions are grouped by the subsystem or pathway that their identifiers have in BiGG, VMH, KEGG or MetaCyc, so a group may be only a fragment of its pathway.

- NADP+ + (S)-malate -> pyruvate + NADPH + CO2 in the cytosol. (S)-Malate:NADP+ oxidoreductase(oxaloacetate-decarboxylating) (EC 1.1.1.40), encoded by G_PHVUL.002G309600 [PHVUL.002G309600] or G_PHVUL.007G140600 [PHVUL.007G140600] or G_PHVUL.004G170800 [PHVUL.004G170800] or G_PHVUL.005G166400 [PHVUL.005G166400] or G_PHVUL.009G111500 [PHVUL.009G111500] or G_PHVUL.010G145500 [PHVUL.010G145500].
- H2O + ATP + pyruvate <-> 2 H+ + phosphate + AMP + phosphoenolpyruvate in the cytosol. ATP:pyruvate,water phosphotransferase (EC 2.7.9.2), no gene assigned.
- ATP + oxaloacetate -> ADP + CO2 + phosphoenolpyruvate in the cytosol. ATP:oxaloacetate carboxy-lyase (transphosphorylating) (EC 4.1.1.49), encoded by G_PHVUL.003G285900 [PHVUL.003G285900] or G_PHVUL.L001678 [PHVUL.L001678] or G_PHVUL.002G139200 [PHVUL.002G139200].